Terpenoid backbone biosynthesis in Synechocystis sp. PCC 6803
Subsystem of Model Exported from COBRA Toolbox (emilpaulitz/PCM), a genome-scale metabolic model of Synechocystis sp. PCC 6803. It holds 12 reactions and 8 genes.

- 4-(Cytidine 5''-diphospho)-2-C-methyl-D-erythritol + ATP → 2-Phospho-4-(cytidine 5''-diphospho)-2-C-methyl-D-erythritol + ADP + H+ in the cytosol. 4-(cytidine 5''-diphospho)-2-C-methyl-D-erythritol kinase (EC 2.7.1.148), encoded by COBRAProtein573 [sll0711].
- 2-Phospho-4-(cytidine 5''-diphospho)-2-C-methyl-D-erythritol → 2-C-Methyl-D-erythritol 2,4-cyclodiphosphate + CMP in the cytosol. 2-C-methyl-D-erythritol 2,4-cyclodiphosphate synthase (EC 4.6.1.12), encoded by COBRAProtein574 [slr1542].
- 2-C-Methyl-D-erythritol 2,4-cyclodiphosphate + 2 Reduced ferredoxin + H+ → 2 Oxidized ferredoxin + 1-Hydroxy-2-methyl-2-butenyl 4-diphosphate + H2O in the cytosol. 2C-methyl-D-erythritol 2,4 cyclodiphosphate dehydratase (FRDX) (EC 1.17.7.1), encoded by COBRAProtein575 [slr2136].
- H+ + 1-Hydroxy-2-methyl-2-butenyl 4-diphosphate + NADPH → H2O + Isopentenyl diphosphate + NADP+ in the cytosol. 1-hydroxy-2-methyl-2-(E)-butenyl 4-diphosphate reductase (ipdp) (EC 1.17.1.2), encoded by COBRAProtein576 [slr0348].
- Dimethylallyl diphosphate + Isopentenyl diphosphate → Geranyl diphosphate + Diphosphate in the cytosol. dimethylallyltranstransferase (EC 2.1.1.148), encoded by COBRAProtein577 [slr0739].
- Geranyl diphosphate + H+ + 7 Isopentenyl diphosphate → all-trans-Nonaprenyl diphosphate + 7 Diphosphate in the cytosol. geranyl-diphosphate transtransferase (adding 7 isopentenyl units) (EC 2.5.1.84), encoded by COBRAProtein580 [slr0611].
- Isopentenyl diphosphate + all trans Decaprenyl diphosphate → Diphosphate + di-trans,poly-cis-Undecaprenyl diphosphate in the cytosol. undecaprenyl-diphosphate synthase (EC 2.5.1.31), encoded by COBRAProtein578 [sll0506].
- Geranylgeranyl diphosphate + H+ + 5 Isopentenyl diphosphate → all-trans-Nonaprenyl diphosphate + 5 Diphosphate in the cytosol. geranyl-diphosphate:isopentenyl-diphosphate transtransferase (adding 5 isopentenyl units) (EC 2.5.1.85), encoded by COBRAProtein580 [slr0611].
- trans,trans-Farnesyl diphosphate + 7 Isopentenyl diphosphate → 7 Diphosphate + all trans Decaprenyl diphosphate in the cytosol. decaprenyl synthase (EC 2.5.1.-), encoded by COBRAProtein578 [sll0506].
- H+ + 1-Hydroxy-2-methyl-2-butenyl 4-diphosphate + NADPH → Dimethylallyl diphosphate + H2O + NADP+ in the cytosol. 1-hydroxy-2-methyl-2-(E)-butenyl 4-diphosphate reductase (dmpp) (EC 1.17.1.2), encoded by COBRAProtein576 [slr0348].
- 2-C-Methyl-D-erythritol 2,4-cyclodiphosphate + NADPH → 1-Hydroxy-2-methyl-2-butenyl 4-diphosphate + H2O + NADP+ in the cytosol. 2C-methyl-D-erythritol 2,4 cyclodiphosphate dehydratase (EC 1.17.7.1), encoded by COBRAProtein575 [slr2136].
- Geranylgeranyl diphosphate + 3 H+ + 3 NADPH → 3 NADP+ + Phytyl diphosphate in the cytosol. geranylgeranyl diphosphate reductase (EC 1.3.1.83), encoded by COBRAProtein579 [sll1091].

Genes: COBRAProtein573, COBRAProtein574, COBRAProtein575, COBRAProtein576, COBRAProtein577, COBRAProtein578, COBRAProtein579, COBRAProtein580